Pathway: Biosynthesis of secondary metabolites - Terrabacter sp. C0L_2 (part 3 of 3)
KEGG pathway ted01110
Organism: Terrabacter sp. C0L_2 (Prokaryotes > Bacteria > Actinomycetota > Terrabacter)
The steps and any description are KEGG's general ones. This genome's genes are matched to them by orthology.

Further reactions
N-Acetyl-L-glutamate 5-semialdehyde <=> N-Acetyl-L-glutamate 5-phosphate. N-Acetyl-L-glutamate 5-semialdehyde + Orthophosphate + NADP+ <=> N-Acetyl-L-glutamate 5-phosphate + NADPH + H+ (R03443, EC 1.2.1.38). Catalysed by N-acetyl-gamma-glutamyl-phosphate reductase: argC (U5C87_13140).
sn-Glycerol 3-phosphate <=> Glycerone phosphate. sn-Glycerol 3-phosphate + NAD+ <=> Glycerone phosphate + NADH + H+ (R00842, EC 1.1.1.94). Catalysed by glycerol-3-phosphate dehydrogenase (NAD(P)+): U5C87_19290.
sn-Glycerol 3-phosphate <=> Glycerone phosphate. sn-Glycerol 3-phosphate + NADP+ <=> Glycerone phosphate + NADPH + H+ (R00844, EC 1.1.1.94). Catalysed by glycerol-3-phosphate dehydrogenase (NAD(P)+): U5C87_19290.
sn-Glycerol 3-phosphate <=> Glycerone phosphate. sn-Glycerol 3-phosphate + FAD <=> Glycerone phosphate + FADH2 (R00848, EC 1.1.5.3). Catalysed by glycerol-3-phosphate dehydrogenase: U5C87_02380, glpD (U5C87_15345).
sn-Glycerol 3-phosphate <=> 1-Acyl-sn-glycerol 3-phosphate. Acyl phosphate + sn-Glycerol 3-phosphate <=> 1-Acyl-sn-glycerol 3-phosphate + Orthophosphate (R12241, EC 2.3.1.275). Catalysed by acyl phosphate:glycerol-3-phosphate acyltransferase: plsY (U5C87_12445).
D-Ribulose 5-phosphate <=> D-Xylulose 5-phosphate (R01529, EC 5.1.3.1). Catalysed by ribulose-phosphate 3-epimerase: rpe (U5C87_13540).
2-Polyprenyl-6-methoxy-1,4-benzoquinone <=> 2-Polyprenyl-3-methyl-6-methoxy-1,4-benzoquinone. 2-Polyprenyl-6-methoxy-1,4-benzoquinone + S-Adenosyl-L-methionine <=> 2-Polyprenyl-3-methyl-6-methoxy-1,4-benzoquinone + S-Adenosyl-L-homocysteine (R08774). Catalysed by demethylmenaquinone methyltransferase / 2-methoxy-6-polyprenyl-1,4-benzoquinol methylase: U5C87_09225.
D-Fructose 6-phosphate <=> D-Fructose 1,6-bisphosphate. ATP + D-Fructose 6-phosphate <=> ADP + D-Fructose 1,6-bisphosphate (R00756, EC 2.7.1.11). Catalysed by ATP-dependent phosphofructokinase / diphosphate-dependent phosphofructokinase: U5C87_07055.
D-Fructose 1,6-bisphosphate <=> Glycerone phosphate + D-Glyceraldehyde 3-phosphate (R01068, EC 4.1.2.13). Catalysed by fructose-bisphosphate aldolase, class II: fbaA (U5C87_01150), U5C87_04970.
D-Glyceraldehyde 3-phosphate <=> Glycerone phosphate (R01015, EC 5.3.1.1). Catalysed by triosephosphate isomerase (TIM): tpiA (U5C87_13960).
D-Glyceraldehyde 3-phosphate <=> 3-Phospho-D-glyceroyl phosphate. D-Glyceraldehyde 3-phosphate + Orthophosphate + NAD+ <=> 3-Phospho-D-glyceroyl phosphate + NADH + H+ (R01061, EC 1.2.1.12). Catalysed by glyceraldehyde 3-phosphate dehydrogenase (phosphorylating): gap (U5C87_13950).
D-Glyceraldehyde 3-phosphate + D-Fructose 6-phosphate <=> D-Erythrose 4-phosphate + D-Xylulose 5-phosphate. D-Fructose 6-phosphate + D-Glyceraldehyde 3-phosphate <=> D-Erythrose 4-phosphate + D-Xylulose 5-phosphate (R01067, EC 2.2.1.1). Catalysed by transketolase: tkt (U5C87_14000).
D-Glyceraldehyde 3-phosphate + Sedoheptulose 7-phosphate <=> D-Xylulose 5-phosphate + D-Ribose 5-phosphate. Sedoheptulose 7-phosphate + D-Glyceraldehyde 3-phosphate <=> D-Ribose 5-phosphate + D-Xylulose 5-phosphate (R01641, EC 2.2.1.1). Catalysed by transketolase: tkt.
D-Ribose 5-phosphate <=> 5-Phospho-alpha-D-ribose 1-diphosphate. ATP + D-Ribose 5-phosphate <=> AMP + 5-Phospho-alpha-D-ribose 1-diphosphate (R01049, EC 2.7.6.1). Catalysed by ribose-phosphate pyrophosphokinase: U5C87_09940, U5C87_14565.
D-Ribose 5-phosphate <=> D-Ribulose 5-phosphate (R01056, EC 5.3.1.6). Catalysed by ribose 5-phosphate isomerase B: U5C87_12130.
D-Glyceraldehyde 3-phosphate + Sedoheptulose 7-phosphate <=> D-Erythrose 4-phosphate + D-Fructose 6-phosphate. Sedoheptulose 7-phosphate + D-Glyceraldehyde 3-phosphate <=> D-Erythrose 4-phosphate + D-Fructose 6-phosphate (R08575, EC 2.2.1.2). Catalysed by transaldolase: tal (U5C87_13995).
D-Fructose 6-phosphate <=> D-Fructose 1,6-bisphosphate. D-Fructose 1,6-bisphosphate + H2O <=> D-Fructose 6-phosphate + Orthophosphate (R00762, EC 3.1.3.11). Catalysed by fructose-1,6-bisphosphatase II: glpX (U5C87_21060).
D-Fructose 6-phosphate <=> D-Fructose 1,6-bisphosphate. Diphosphate + D-Fructose 6-phosphate <=> Orthophosphate + D-Fructose 1,6-bisphosphate (R00764, EC 2.7.1.90). Catalysed by ATP-dependent phosphofructokinase / diphosphate-dependent phosphofructokinase: U5C87_07055.
2-Oxoadipate <=> Glutaryl-CoA. 2-Oxoadipate + CoA + NAD+ <=> Glutaryl-CoA + CO2 + NADH + H+ (R01933, EC 1.2.1.-). Catalysed by dihydrolipoyl dehydrogenase: lpdA.
Deacetylcephalosporin C <=> Cephalosporin C. Cephalosporin C + H2O <=> Deacetylcephalosporin C + Acetate (R03062, EC 3.1.1.41). Catalysed by cephalosporin-C deacetylase: U5C87_04630.
Indole <=> L-Tryptophan. L-Serine + Indole <=> L-Tryptophan + H2O (R00674, EC 4.2.1.20). Catalysed by tryptophan synthase alpha chain: trpA; tryptophan synthase beta chain: trpB.
Agmatine <=> N-Carbamoylputrescine. Agmatine + H2O <=> N-Carbamoylputrescine + Ammonia (R01416, EC 3.5.3.12). Catalysed by agmatine deiminase: U5C87_21445.
Propanoyl-CoA <=> (S)-Methylmalonyl-CoA. ATP + Propanoyl-CoA + HCO3- <=> ADP + Orthophosphate + (S)-Methylmalonyl-CoA (R01859, EC 6.4.1.3). Catalysed by acetyl-CoA/propionyl-CoA/long-chain acyl-CoA carboxylase, biotin carboxylase, biotin carboxyl carrier protein: U5C87_11265; propionyl-CoA/long-chain acyl-CoA carboxylase carboxyl transferase subunit: U5C87_11345; acyl-CoA carboxylase epsilon subunit: U5C87_11340.
Prephenate <=> 3-(4-Hydroxyphenyl)pyruvate. Prephenate + NAD+ <=> 3-(4-Hydroxyphenyl)pyruvate + CO2 + NADH + H+ (R01728, EC 1.3.1.12). Catalysed by prephenate dehydrogenase: U5C87_14985.
Isocitrate <=> Oxalosuccinate. Isocitrate + NADP+ <=> Oxalosuccinate + NADPH + H+ (R01899, EC 1.1.1.42). Catalysed by isocitrate dehydrogenase: U5C87_08405.
Oxalosuccinate <=> 2-Oxoglutarate. Oxalosuccinate <=> 2-Oxoglutarate + CO2 (R00268, EC 1.1.1.42). Catalysed by isocitrate dehydrogenase: U5C87_08405.
(S)-Malate <=> Fumarate. (S)-Malate <=> Fumarate + H2O (R01082, EC 4.2.1.2). Catalysed by fumarate hydratase, class I: U5C87_21090; fumarate hydratase, class II: U5C87_09325.
D-Glucose 1-phosphate <=> alpha-D-Glucose 6-phosphate (R00959, EC 5.4.2.2). Catalysed by phosphoglucomutase: pgm (U5C87_19755).
alpha-D-Glucose 6-phosphate <=> beta-D-Glucose 6-phosphate (R02739, EC 5.3.1.9). Catalysed by glucose-6-phosphate isomerase: U5C87_13990.
beta-D-Glucose 6-phosphate <=> D-Glucono-1,5-lactone 6-phosphate. beta-D-Glucose 6-phosphate + NADP+ <=> D-Glucono-1,5-lactone 6-phosphate + NADPH + H+ (R02736, EC 1.1.1.363, 1.1.1.49). Catalysed by glucose-6-phosphate 1-dehydrogenase: zwf (U5C87_06490), zwf (U5C87_13985).
D-Glucono-1,5-lactone 6-phosphate <=> 6-Phospho-D-gluconate. D-Glucono-1,5-lactone 6-phosphate + H2O <=> 6-Phospho-D-gluconate (R02035, EC 3.1.1.31). Catalysed by 6-phosphogluconolactonase: pgl (U5C87_13975).
6-Phospho-D-gluconate <=> D-Ribulose 5-phosphate. 6-Phospho-D-gluconate + NADP+ <=> D-Ribulose 5-phosphate + CO2 + NADPH + H+ (R01528, EC 1.1.1.44). Catalysed by 6-phosphogluconate dehydrogenase: gndA (U5C87_04015).
6-Phospho-D-gluconate <=> D-Ribulose 5-phosphate. 6-Phospho-D-gluconate + NAD+ <=> D-Ribulose 5-phosphate + CO2 + NADH + H+ (R10221, EC 1.1.1.343). Catalysed by 6-phosphogluconate dehydrogenase: gndA.
beta-D-Glucose 6-phosphate <=> D-Glucono-1,5-lactone 6-phosphate. beta-D-Glucose 6-phosphate + NAD+ <=> D-Glucono-1,5-lactone 6-phosphate + NADH + H+ (R10907, EC 1.1.1.363). Catalysed by glucose-6-phosphate 1-dehydrogenase: zwf.
alpha-D-Glucose 6-phosphate <=> beta-D-Fructose 6-phosphate (R02740, EC 5.3.1.9). Catalysed by glucose-6-phosphate isomerase: U5C87_13990.
alpha-D-Glucose 6-phosphate <=> D-Fructose 6-phosphate (R13199, EC 5.3.1.9). Catalysed by glucose-6-phosphate isomerase: U5C87_13990.
D-Glucose 1-phosphate <=> D-Glucose 6-phosphate (R08639, EC 5.4.2.2). Catalysed by phosphoglucomutase: pgm.
D-Glucose 6-phosphate <=> D-Glucose. ATP + D-Glucose <=> ADP + D-Glucose 6-phosphate (R00299, EC 2.7.1.2). Catalysed by glucokinase: U5C87_04225, U5C87_04960, U5C87_16555.
D-Gluconic acid <=> 6-Phospho-D-gluconate. ATP + D-Gluconic acid <=> ADP + 6-Phospho-D-gluconate (R01737, EC 2.7.1.12). Catalysed by gluconokinase: U5C87_08390.
D-Glucose 6-phosphate <=> D-Fructose 6-phosphate (R00771, EC 5.3.1.9). Catalysed by glucose-6-phosphate isomerase: U5C87_13990.
D-Glucose 6-phosphate <=> 1D-myo-Inositol 3-phosphate (R07324, EC 5.5.1.4). Catalysed by myo-inositol-1-phosphate synthase: U5C87_02965, U5C87_04355.
1D-myo-Inositol 3-phosphate <=> myo-Inositol. 1D-myo-Inositol 3-phosphate + H2O <=> myo-Inositol + Orthophosphate (R01187, EC 3.1.3.25). Catalysed by myo-inositol-1(or 4)-monophosphatase: U5C87_16350.
myo-Inositol <=> 2,4,6/3,5-Pentahydroxycyclohexanone. myo-Inositol + NAD+ <=> 2,4,6/3,5-Pentahydroxycyclohexanone + NADH + H+ (R01183, EC 1.1.1.18). Catalysed by myo-inositol 2-dehydrogenase / D-chiro-inositol 1-dehydrogenase: U5C87_06575.
Starch <=> D-Glucose 1-phosphate. Starch + Orthophosphate <=> Amylose + D-Glucose 1-phosphate (R02111, EC 2.4.1.1). Catalysed by glycogen phosphorylase: glgP (U5C87_19730).
Starch <=> Maltose + Dextrin. Starch <=> Dextrin + Maltose (R02112, EC 3.2.1.1). Catalysed by alpha-amylase: U5C87_21165; maltose alpha-D-glucosyltransferase / alpha-amylase: treS (U5C87_19740).
Maltodextrin <=> Maltose. Maltodextrin + H2O <=> Maltose (R11262, EC 3.2.1.1). Catalysed by alpha-amylase: U5C87_21165; maltose alpha-D-glucosyltransferase / alpha-amylase: treS.
alpha,alpha-Trehalose <=> D-Glucose. alpha,alpha-Trehalose + H2O <=> 2 D-Glucose (R00010, EC 3.2.1.28). Catalysed by alpha,alpha-trehalase: U5C87_03545.
L-Homoserine <=> O-Succinyl-L-homoserine. Succinyl-CoA + L-Homoserine <=> CoA + O-Succinyl-L-homoserine (R01777, EC 2.3.1.46). Catalysed by homoserine O-acetyltransferase/O-succinyltransferase: U5C87_12860.
O-Succinyl-L-homoserine <=> Succinate + L-Cystathionine. O-Succinyl-L-homoserine + L-Cysteine <=> L-Cystathionine + Succinate (R03260, EC 2.5.1.48). Catalysed by cystathionine gamma-synthase: U5C87_10220, U5C87_19275.
Succinate <=> Succinyl-CoA. ATP + Succinate + CoA <=> ADP + Orthophosphate + Succinyl-CoA (R00405, EC 6.2.1.5). Catalysed by succinyl-CoA synthetase alpha subunit: sucD (U5C87_10610); succinyl-CoA synthetase beta subunit: sucC (U5C87_10605).
Succinate <=> Fumarate. Quinone + Succinate <=> Hydroquinone + Fumarate (R02164, EC 1.3.5.1). Catalysed by succinate dehydrogenase flavoprotein subunit: U5C87_11075; succinate dehydrogenase iron-sulfur subunit: U5C87_11070; succinate dehydrogenase cytochrome b subunit: U5C87_11080.
L-Threonine <=> Glycine. L-Threonine <=> Glycine + Acetaldehyde (R00751, EC 4.1.2.48). Catalysed by threonine aldolase: U5C87_04380.
L-Threonine <=> 2-Oxobutanoate. L-Threonine <=> 2-Oxobutanoate + Ammonia (R00996, EC 4.3.1.19). Catalysed by threonine dehydratase: U5C87_05850.
dTDP-3-amino-2,3,6-trideoxy-C-methyl-D-erythro-hexopyranos-4-ulose <=> dTDP-L-4-oxovancosamine (R06628, EC 5.1.3.-). Catalysed by 5-epimerase: rfbC.
dTDP-3-amino-2,3,6-trideoxy-4-keto-D-glucose <=> dTDP-3-amino-4-oxo-2,3,6-trideoxy-L-allose (R11138). Catalysed by 5-epimerase: rfbC.
Penicillin <=> 6-Aminopenicillanate. Penicillin + H2O <=> Carboxylate + 6-Aminopenicillanate (R02170, EC 3.5.1.11). Catalysed by penicillin G amidase: U5C87_02760, U5C87_09710.
Penicillin <=> Penicilloic acid. Penicillin + H2O <=> Penicilloic acid (R06363, EC 3.5.2.6). Catalysed by beta-lactamase class A: U5C87_08010.
Fe-coproporphyrin III <=> Coproporphyrin III. Fe-coproporphyrin III + 2 H+ <=> Coproporphyrin III + Fe2+ (R11329, EC 4.99.1.9). Catalysed by protoporphyrin/coproporphyrin ferrochelatase: U5C87_16355.
Aminofructose 6-phosphate <=> Iminoerythrose 4-phosphate. Aminofructose 6-phosphate + D-Ribose 5-phosphate <=> Iminoerythrose 4-phosphate + Sedoheptulose 7-phosphate (R06590, EC 2.2.1.1). Catalysed by transketolase: tkt.
AMP <=> ADP. ATP + AMP <=> 2 ADP (R00127, EC 2.7.4.3). Catalysed by adenylate kinase: U5C87_21260.
IMP <=> 1-(5'-Phosphoribosyl)-5-formamido-4-imidazolecarboxamide. IMP + H2O <=> 1-(5'-Phosphoribosyl)-5-formamido-4-imidazolecarboxamide (R01127, EC 3.5.4.10). Catalysed by phosphoribosylaminoimidazolecarboxamide formyltransferase / IMP cyclohydrolase: purH (U5C87_10635).
IMP <=> Xanthosine 5'-phosphate. IMP + NAD+ + H2O <=> Xanthosine 5'-phosphate + NADH + H+ (R01130, EC 1.1.1.205). Catalysed by IMP dehydrogenase: guaB (U5C87_10395), U5C87_10405.
Xanthosine 5'-phosphate <=> Xanthine. Xanthosine 5'-phosphate + Diphosphate <=> Xanthine + 5-Phospho-alpha-D-ribose 1-diphosphate (R02142, EC 2.4.2.8). Catalysed by hypoxanthine phosphoribosyltransferase: hpt (U5C87_08725).
Xanthosine 5'-phosphate <=> Xanthosine. Xanthosine 5'-phosphate + H2O <=> Xanthosine + Orthophosphate (R02719, EC 3.1.3.5). Catalysed by 5'-nucleotidase: U5C87_00360; 5'-nucleotidase: U5C87_03005.
Xanthosine <=> Xanthine. Xanthosine + Orthophosphate <=> Xanthine + alpha-D-Ribose 1-phosphate (R02297, EC 2.4.2.1). Catalysed by purine-nucleoside phosphorylase: U5C87_11245.
Sulfate <=> Adenylyl sulfate. ATP + Sulfate <=> Diphosphate + Adenylyl sulfate (R00529, EC 2.7.7.4). Catalysed by sulfate adenylyltransferase subunit 1: U5C87_05215; sulfate adenylyltransferase subunit 2: cysD (U5C87_05210).
L-Asparagine <=> L-Aspartate. ATP + L-Aspartate + L-Glutamine + H2O <=> AMP + Diphosphate + L-Asparagine + L-Glutamate (R00578, EC 6.3.5.4). Catalysed by asparagine synthase (glutamine-hydrolysing): U5C87_10525, asnB (U5C87_17090).
N-Acetylornithine <=> L-Ornithine. N-Acetylornithine + H2O <=> Acetate + L-Ornithine (R00669, EC 3.5.1.16). Catalysed by acetylornithine deacetylase: argE (U5C87_05280).
(S)-Lactate <=> Pyruvate. (S)-Lactate + NAD+ <=> Pyruvate + NADH + H+ (R00703, EC 1.1.1.27). Catalysed by L-lactate dehydrogenase: U5C87_01440.
Ethanol <=> Acetaldehyde. Ethanol + NADP+ <=> Acetaldehyde + NADPH + H+ (R00746, EC 1.1.1.2). Catalysed by alcohol dehydrogenase (NADP+): U5C87_01260, U5C87_20635.
Ethanol <=> Acetaldehyde. Ethanol + NAD+ <=> Acetaldehyde + NADH + H+ (R00754, EC 1.1.1.1). Catalysed by alcohol dehydrogenase, propanol-preferring: U5C87_01560, U5C87_05590.
5-Phosphoribosylamine <=> 5-Phospho-alpha-D-ribose 1-diphosphate. 5-Phosphoribosylamine + Diphosphate + L-Glutamate <=> L-Glutamine + 5-Phospho-alpha-D-ribose 1-diphosphate + H2O (R01072, EC 2.4.2.14). Catalysed by amidophosphoribosyltransferase: purF (U5C87_01030).
L-Leucine <=> 4-Methyl-2-oxopentanoate. L-Leucine + 2-Oxoglutarate <=> 4-Methyl-2-oxopentanoate + L-Glutamate (R01090, EC 2.6.1.42). Catalysed by branched-chain amino acid aminotransferase: U5C87_15220, U5C87_19465.
Butanoyl-CoA <=> Crotonoyl-CoA. Butanoyl-CoA + FAD <=> FADH2 + Crotonoyl-CoA (R01175, EC 1.3.3.6, 1.3.8.7). Catalysed by acyl-CoA oxidase: U5C87_15180; acyl-CoA dehydrogenase: U5C87_00895, U5C87_00900, U5C87_07165.
alpha-D-Glucose <=> beta-D-Glucose (R01602, EC 5.1.3.3). Catalysed by aldose 1-epimerase: U5C87_09510, U5C87_21690.
beta-D-Glucose <=> beta-D-Glucose 6-phosphate. ATP + beta-D-Glucose <=> ADP + beta-D-Glucose 6-phosphate (R01600, EC 2.7.1.2). Catalysed by glucokinase: U5C87_04225, U5C87_04960, U5C87_16555.
beta-D-Glucose <=> beta-D-Glucose 6-phosphate. Polyphosphate + beta-D-Glucose <=> Polyphosphate + beta-D-Glucose 6-phosphate (R02187, EC 2.7.1.63). Catalysed by polyphosphate glucokinase: U5C87_16880.
Apo-[acyl-carrier protein] <=> Acyl-carrier protein. CoA + Apo-[acyl-carrier protein] <=> Adenosine 3',5'-bisphosphate + Acyl-carrier protein (R01625, EC 2.7.8.7). Catalysed by holo-[acyl-carrier protein] synthase: U5C87_10305.
alpha-D-Glucose <=> alpha-D-Glucose 6-phosphate. ATP + alpha-D-Glucose <=> ADP + alpha-D-Glucose 6-phosphate (R01786, EC 2.7.1.2). Catalysed by glucokinase: U5C87_04225, U5C87_04960, U5C87_16555.
alpha-D-Glucose <=> alpha-D-Glucose 6-phosphate. Polyphosphate + alpha-D-Glucose <=> Polyphosphate + alpha-D-Glucose 6-phosphate (R02189, EC 2.7.1.63). Catalysed by polyphosphate glucokinase: U5C87_16880.
N-Acetylornithine <=> N-Acetyl-L-glutamate 5-semialdehyde. N-Acetylornithine + 2-Oxoglutarate <=> N-Acetyl-L-glutamate 5-semialdehyde + L-Glutamate (R02283, EC 2.6.1.11). Catalysed by acetylornithine/N-succinyldiaminopimelate aminotransferase: U5C87_13155.
Prunasin <=> Mandelonitrile. Prunasin + H2O <=> Mandelonitrile + D-Glucose (R02558, EC 3.2.1.21). Catalysed by beta-glucosidase: U5C87_02095, U5C87_05100; beta-glucosidase: U5C87_04305, U5C87_05725.
Long-chain alcohol <=> Wax ester. Long-chain acyl-CoA + Long-chain alcohol <=> CoA + Wax ester (R13459, EC 2.3.1.75). Catalysed by wax synthase / diacylglycerol O-acyltransferase: U5C87_10575, U5C87_12665, U5C87_14265, U5C87_20160.
Prunasin <=> Amygdalin. Prunasin + D-Glucose <=> Amygdalin + H2O (R02985, EC 3.2.1.21). Catalysed by beta-glucosidase: U5C87_02095, U5C87_05100; beta-glucosidase: U5C87_04305, U5C87_05725.
(S)-3-Hydroxybutanoyl-CoA <=> Crotonoyl-CoA. (S)-3-Hydroxybutanoyl-CoA <=> Crotonoyl-CoA + H2O (R03026, EC 4.2.1.17). Catalysed by enoyl-CoA hydratase: U5C87_07170, U5C87_19705.
(S)-2-Methylbutanoyl-CoA <=> 2-Methylbut-2-enoyl-CoA. (S)-2-Methylbutanoyl-CoA + Acceptor <=> 2-Methylbut-2-enoyl-CoA + Reduced acceptor (R03172, EC 1.3.8.5, 1.3.8.7). Catalysed by acyl-CoA dehydrogenase: U5C87_00895, U5C87_00900, U5C87_07165; short-chain 2-methylacyl-CoA dehydrogenase: U5C87_11305.
Links (S)-2-Methylbutanoyl-CoA and CoA. (S)-2-Methylbutanoyl-CoA + Enzyme N6-(dihydrolipoyl)lysine <=> CoA + [Dihydrolipoyllysine-residue (2-methylpropanoyl)transferase] S-(2-methylbutanoyl)dihydrolipoyllysine (R03174, EC 2.3.1.168). Catalysed by 2-oxoisovalerate dehydrogenase E2 component (dihydrolipoyl transacylase): U5C87_07110.
5-Phosphoribosylamine <=> 5'-Phosphoribosylglycinamide. ATP + 5-Phosphoribosylamine + Glycine <=> ADP + Orthophosphate + 5'-Phosphoribosylglycinamide (R04144, EC 6.3.4.13). Catalysed by phosphoribosylamine---glycine ligase: purD (U5C87_01105).
5'-Phosphoribosylglycinamide <=> 5'-Phosphoribosyl-N-formylglycinamide. 10-Formyltetrahydrofolate + 5'-Phosphoribosylglycinamide <=> Tetrahydrofolate + 5'-Phosphoribosyl-N-formylglycinamide (R04325, EC 2.1.2.2). Catalysed by phosphoribosylglycinamide formyltransferase 1: purN (U5C87_10630).
5'-Phosphoribosyl-N-formylglycinamide <=> 2-(Formamido)-N1-(5'-phosphoribosyl)acetamidine. ATP + 5'-Phosphoribosyl-N-formylglycinamide + L-Glutamine + H2O <=> ADP + Orthophosphate + 2-(Formamido)-N1-(5'-phosphoribosyl)acetamidine + L-Glutamate (R04463, EC 6.3.5.3). Catalysed by phosphoribosylformylglycinamidine synthase subunit PurS: purS (U5C87_01080); phosphoribosylformylglycinamidine synthase subunit PurQ / glutaminase: purQ; phosphoribosylformylglycinamidine synthase subunit PurL: purL (U5C87_01070).
2-(Formamido)-N1-(5'-phosphoribosyl)acetamidine <=> Aminoimidazole ribotide. ATP + 2-(Formamido)-N1-(5'-phosphoribosyl)acetamidine <=> ADP + Orthophosphate + Aminoimidazole ribotide (R04208, EC 6.3.3.1). Catalysed by phosphoribosylformylglycinamidine cyclo-ligase: purM (U5C87_01025).
Aminoimidazole ribotide <=> 5-Carboxyamino-1-(5-phospho-D-ribosyl)imidazole. ATP + Aminoimidazole ribotide + HCO3- <=> ADP + Orthophosphate + 5-Carboxyamino-1-(5-phospho-D-ribosyl)imidazole (R07404, EC 6.3.4.18). Catalysed by 5-(carboxyamino)imidazole ribonucleotide synthase: U5C87_11380.
5-Carboxyamino-1-(5-phospho-D-ribosyl)imidazole <=> 1-(5-Phospho-D-ribosyl)-5-amino-4-imidazolecarboxylate (R07405, EC 5.4.99.18). Catalysed by 5-(carboxyamino)imidazole ribonucleotide mutase: purE (U5C87_11385).
1-(5-Phospho-D-ribosyl)-5-amino-4-imidazolecarboxylate <=> 1-(5'-Phosphoribosyl)-5-amino-4-(N-succinocarboxamide)-imidazole. ATP + 1-(5-Phospho-D-ribosyl)-5-amino-4-imidazolecarboxylate + L-Aspartate <=> ADP + Orthophosphate + 1-(5'-Phosphoribosyl)-5-amino-4-(N-succinocarboxamide)-imidazole (R04591, EC 6.3.2.6). Catalysed by phosphoribosylaminoimidazole-succinocarboxamide synthase: U5C87_01095.
1-(5'-Phosphoribosyl)-5-amino-4-(N-succinocarboxamide)-imidazole <=> 1-(5'-Phosphoribosyl)-5-amino-4-imidazolecarboxamide. 1-(5'-Phosphoribosyl)-5-amino-4-(N-succinocarboxamide)-imidazole <=> Fumarate + 1-(5'-Phosphoribosyl)-5-amino-4-imidazolecarboxamide (R04559, EC 4.3.2.2). Catalysed by adenylosuccinate lyase: purB (U5C87_06890).
1-(5'-Phosphoribosyl)-5-amino-4-imidazolecarboxamide <=> 1-(5'-Phosphoribosyl)-5-formamido-4-imidazolecarboxamide. 10-Formyltetrahydrofolate + 1-(5'-Phosphoribosyl)-5-amino-4-imidazolecarboxamide <=> Tetrahydrofolate + 1-(5'-Phosphoribosyl)-5-formamido-4-imidazolecarboxamide (R04560, EC 2.1.2.3). Catalysed by phosphoribosylaminoimidazolecarboxamide formyltransferase / IMP cyclohydrolase: purH.
(2S,3S)-3-Hydroxy-2-methylbutanoyl-CoA <=> 2-Methylbut-2-enoyl-CoA. (2S,3S)-3-Hydroxy-2-methylbutanoyl-CoA <=> 2-Methylbut-2-enoyl-CoA + H2O (R04204, EC 4.2.1.17). Catalysed by enoyl-CoA hydratase: U5C87_07170, U5C87_19705.
2-Octaprenyl-6-methoxy-1,4-benzoquinone <=> 2-Octaprenyl-3-methyl-6-methoxy-1,4-benzoquinone. 2-Octaprenyl-6-methoxy-1,4-benzoquinone + S-Adenosyl-L-methionine <=> 2-Octaprenyl-3-methyl-6-methoxy-1,4-benzoquinone + S-Adenosyl-L-homocysteine (R04990). Catalysed by demethylmenaquinone methyltransferase / 2-methoxy-6-polyprenyl-1,4-benzoquinol methylase: U5C87_09225.
Butanoyl-CoA <=> Crotonoyl-CoA. Butanoyl-CoA + NADP+ <=> Crotonoyl-CoA + NADPH + H+ (R09738, EC 1.3.1.86). Catalysed by crotonyl-CoA reductase: ccrA (U5C87_19820).
dTDP-6-deoxy-beta-L-talose <=> dTDP-L-rhamnose (R10279, EC 5.1.3.25). Catalysed by dTDP-L-rhamnose 4-epimerase: U5C87_17045.
Very-long-chain acyl-CoA <=> Very-long-chain alpha-carboxyacyl-CoA. ATP + Very-long-chain acyl-CoA + HCO3- <=> ADP + Orthophosphate + Very-long-chain alpha-carboxyacyl-CoA (R13256, EC 6.4.1.-). Catalysed by acetyl-CoA/propionyl-CoA/long-chain acyl-CoA carboxylase, biotin carboxylase, biotin carboxyl carrier protein: U5C87_11265; propionyl-CoA/long-chain acyl-CoA carboxylase carboxyl transferase subunit: U5C87_11345; acyl-CoA carboxylase epsilon subunit: U5C87_11340.
Bilirubin <=> Biliverdin. Bilirubin + Oxidised coenzyme F420-(gamma-Glu)n <=> Biliverdin + Reduced coenzyme F420-(gamma-Glu)n (R12481, EC 1.3.98.-). Catalysed by F420H(2)-dependent biliverdin reductase: U5C87_08915.
Links Very-long-chain acyl-[acyl-carrier protein] and Very-long-chain trans-2-enoyl-[acyl-carrier protein]. Very-long-chain acyl-[acyl-carrier protein] + NAD+ <=> Very-long-chain trans-2-enoyl-[acyl-carrier protein] + NADH + H+ (R13265, EC 1.3.1.118). Catalysed by meromycolic acid enoyl-[acyl-carrier protein] reductase: fabI.
UDP-glucose <=> D-Glucose 1-phosphate. UTP + D-Glucose 1-phosphate <=> Diphosphate + UDP-glucose (R00289, EC 2.7.7.9). Catalysed by UTP--glucose-1-phosphate uridylyltransferase: glp (U5C87_09720).
D-Fructose <=> D-Fructose 6-phosphate. ATP + D-Fructose <=> ADP + D-Fructose 6-phosphate (R00760, EC 2.7.1.4). Catalysed by fructokinase: U5C87_21065.
Sucrose <=> D-Fructose. Sucrose + H2O <=> D-Fructose + D-Glucose (R00801, EC 3.2.1.20). Catalysed by alpha-glucosidase: U5C87_00165, U5C87_03710, U5C87_12095.
UDP-glucose <=> alpha,alpha'-Trehalose 6-phosphate. UDP-glucose + alpha-D-Glucose 6-phosphate <=> UDP + alpha,alpha'-Trehalose 6-phosphate (R02737, EC 2.4.1.15). Catalysed by trehalose 6-phosphate synthase: U5C87_00150.
alpha,alpha'-Trehalose 6-phosphate <=> alpha,alpha-Trehalose. alpha,alpha'-Trehalose 6-phosphate + H2O <=> alpha,alpha-Trehalose + Orthophosphate (R02778, EC 3.1.3.12). Catalysed by trehalose 6-phosphate phosphatase: otsB (U5C87_00155).
(S)-3-Methyl-2-oxopentanoic acid + Enzyme N6-(lipoyl)lysine <=> [Dihydrolipoyllysine-residue (2-methylpropanoyl)transferase] S-(2-methylbutanoyl)dihydrolipoyllysine + CO2 (R04225, EC 1.2.4.4). Catalysed by 2-oxoisovalerate dehydrogenase E1 component subunit alpha: pdhA (U5C87_07100); 2-oxoisovalerate dehydrogenase E1 component subunit beta: U5C87_07105.
Enzyme N6-(dihydrolipoyl)lysine + NAD+ <=> Enzyme N6-(lipoyl)lysine + NADH + H+ (R07618, EC 1.8.1.4). Catalysed by dihydrolipoyl dehydrogenase: lpdA.
Long-chain acyl-[acyl-carrier protein] + NAD+ <=> Long-chain trans-2-enoyl-[acyl-carrier protein] + NADH + H+ (R13261, EC 1.3.1.118). Catalysed by meromycolic acid enoyl-[acyl-carrier protein] reductase: fabI.

Other genes on the map
ppdK (U5C87_01555): pyruvate, phosphate dikinase [K01006; EC 2.7.9.1]
U5C87_21450: nitrilase-related carbon-nitrogen hydrolase [K12251; EC 3.5.1.53]

Modules complete in this genome
Valine/isoleucine biosynthesis, pyruvate => valine / 2-oxobutanoate => isoleucine (M00019)
Cysteine biosynthesis, serine => cysteine (M00021)
C10-C20 isoprenoid biosynthesis, bacteria (M00364)
C10-C20 isoprenoid biosynthesis, archaea (M00365)
Histidine biosynthesis, PRPP => histidine (M00026)
Pantothenate biosynthesis, valine/L-aspartate => pantothenate (M00119)
Threonine biosynthesis, aspartate => homoserine => threonine (M00018)
C5 isoprenoid biosynthesis, non-mevalonate pathway (M00096)
Leucine biosynthesis, 2-oxoisovalerate => 2-oxoisocaproate (M00432)
Siroheme biosynthesis, glutamyl-tRNA => siroheme (M00846)
